SRR9205927.asm1 (Gibbons-Lab/2021_microbiome_course_data): Polyprenyl Metabolism
Organism: an organism or community that the file does not name
8 reactions and 4 genes.
The model file names no subsystems; reactions are grouped by the subsystem or pathway that their identifiers have in BiGG, VMH, KEGG or MetaCyc, so a group may be only a fragment of its pathway.

1. HMEDS
   2-C-methyl-D-erythritol 2,4-cyclodiphosphate + 2 Reduced ferredoxin → 2 Oxidized ferredoxin + H2O + Hmbpp c  (cytosol)
   Genes: k141_30_2

2. HMEDR
   2 H+ + Hmbpp c + NADH → H2O + Isopentenyl diphosphate + NAD+  (cytosol)
   Genes: k141_23_73

3. DCPDPS
   Farnesyl diphosphate + 7 Isopentenyl diphosphate → (E,E,E,E,E,E,E,Z,Z) Decaprenyl diphosphate + 7 Diphosphate  (cytosol)

4. UDPDPS2
   (E,E,E,E,E,E,E,Z,Z) Decaprenyl diphosphate + Isopentenyl diphosphate + H+ → Diphosphate + Undecaprenyl diphosphate  (cytosol)
   Genes: k141_103_26

5. Decaprenyl synthase, EC 2.5.1.91
   Farnesyl diphosphate + 7 Isopentenyl diphosphate → All trans Decaprenyl diphosphate + 7 Diphosphate  (cytosol)
   Genes: k141_103_26 or k141_26_6

6. Undecaprenyl-diphosphate synthase
   All trans Decaprenyl diphosphate + Isopentenyl diphosphate + H+ → Diphosphate + Undecaprenyl diphosphate  (cytosol)
   Genes: k141_103_26

7. IPDPUDCT
   Geranylgeranyl diphosphate + 7 Isopentenyl diphosphate + H+ → 7 Diphosphate + Undecaprenyl diphosphate  (cytosol)
   Genes: k141_103_26

8. 2C-methyl-D-erythritol 2,4 cyclodiphosphate dehydratase
   2-C-methyl-D-erythritol 2,4-cyclodiphosphate + H+ → 1-hydroxy-2-methyl-2-(E)-butenyl 4-diphosphate + H2O  (cytosol)
   Genes: k141_30_2